# Cardiolipin Biosynthesis CL(a-13:0/a-17:0/a-17:0/a-25:0) (SMP0044348, PW045252)

Organism: Homo sapiens
Category: Disease

## Description
Cardiolipin (CL) is an important component of the inner mitochondrial membrane where it constitutes about 20% of the total lipid composition. It is essential for the optimal function of numerous enzymes that are involved in mitochondrial energy metabolism. (Wikipedia) Cardiolipin biosynthesis occurs mainly in the mitochondria, but there also exists an alternative synthesis route for CDP-diacylglycerol that takes place in the endoplasmic reticulum. This second route may supplement this pathway. All membrane-localized enzymes are coloured dark green in the image. First, dihydroxyacetone phosphate (or glycerone phosphate) from glycolysis is used by the cytosolic enzyme glycerol-3-phosphate dehydrogenase [NAD(+)] to synthesize sn-glycerol 3-phosphate. Second, the mitochondrial outer membrane enzyme glycerol-3-phosphate acyltransferase esterifies an acyl-group to the sn-1 position of sn-glycerol 3-phosphate to form 1-acyl-sn-glycerol 3-phosphate (lysophosphatidic acid or LPA). Third, the enzyme 1-acyl-sn-glycerol-3-phosphate acyltransferase converts LPA into phosphatidic acid (PA or 1,2-diacyl-sn-glycerol 3-phosphate) by esterifying an acyl-group to the sn-2 position of the glycerol backbone. PA is then transferred to the inner mitochondrial membrane to continue cardiolipin synthesis. Fourth, magnesium-dependent phosphatidate cytidylyltransferase catalyzes the conversion of PA into CDP-diacylglycerol. Fifth, CDP-diacylglycerol--glycerol-3-phosphate 3-phosphatidyltransferase synthesizes phosphatidylglycerophosphate (PGP). Sixth, phosphatidylglycerophosphatase and protein-tyrosine phosphatase dephosphorylates PGP to form phosphatidylglycerol (PG). Last, cardiolipin synthase catalyzes the synthesis of cardiolipin by transferring a phosphatidyl group from a second CDP-diacylglycerol to PG. It requires a divalent metal cation cofactor. Newly synthesized cardiolipins undergo remodeling, a process carried out by the enzyme tafazzin. A mutated tafazzin gene disrupts this post-synthetic remodeling and causes Barth syndrome (BTHS), an X-linked human disease (PMID: 16973164). BTHS patients seem to lack acyl specificity and consequently, many potential cardiolipin species can exist (PMID: 16226238).

## Proteins
Phosphatidate cytidylyltransferase 2 (CDS2, O95674); Cardiolipin synthase (CRLS1, Q9UJA2); CDP-diacylglycerol--glycerol-3-phosphate 3-phosphatidyltransferase, mitochondrial (PGS1, Q32NB8); Glycerol-3-phosphate acyltransferase 1, mitochondrial (GPAM, Q9HCL2); Glycerol-3-phosphate dehydrogenase [NAD(+)], cytoplasmic (GPD1, P21695); Phosphatidylglycerophosphatase and protein-tyrosine phosphatase 1 (PTPMT1, Q8WUK0); 1-acyl-sn-glycerol-3-phosphate acyltransferase epsilon (AGPAT5, Q9NUQ2)

## Metabolites
Anteisoheptadecanoyl-CoA; Anteisotridecanoyl-CoA; CDP-DG(a-13:0/a-17:0); CDP-DG(a-17:0/a-25:0); CL(a-13:0/a-17:0/a-17:0/a-25:0); Coenzyme A; Cytidine monophosphate; Cytidine triphosphate; Dihydroxyacetone phosphate; Glycerol 3-phosphate; Hydrogen Ion; LPA(a-13:0/0:0); NAD; NADH; PA(a-13:0/a-17:0); PG(a-13:0/a-17:0); PGP(a-13:0/a-17:0); Phosphate; Pyrophosphate; Water

## Reactions
1. NADH + Dihydroxyacetone phosphate + Hydrogen Ion => NAD + Glycerol 3-phosphate; catalyst: Glycerol-3-phosphate dehydrogenase [NAD(+)], cytoplasmic (GPD1)
2. Anteisotridecanoyl-CoA + Glycerol 3-phosphate => Coenzyme A + LPA(a-13:0/0:0); catalyst: Glycerol-3-phosphate acyltransferase 1, mitochondrial (GPAM)
3. Anteisoheptadecanoyl-CoA + LPA(a-13:0/0:0) => Coenzyme A + PA(a-13:0/a-17:0); catalyst: 1-acyl-sn-glycerol-3-phosphate acyltransferase epsilon (AGPAT5)
4. Cytidine triphosphate + PA(a-13:0/a-17:0) => CDP-DG(a-13:0/a-17:0) + Pyrophosphate; catalyst: Phosphatidate cytidylyltransferase 2 (CDS2); EC 2.7.7.41
5. CDP-DG(a-13:0/a-17:0) + Glycerol 3-phosphate => Cytidine monophosphate + PGP(a-13:0/a-17:0); catalyst: CDP-diacylglycerol--glycerol-3-phosphate 3-phosphatidyltransferase, mitochondrial (PGS1); EC 2.7.8.5
6. Water + PGP(a-13:0/a-17:0) => PG(a-13:0/a-17:0) + Phosphate; catalyst: Phosphatidylglycerophosphatase and protein-tyrosine phosphatase 1 (PTPMT1)
7. PG(a-13:0/a-17:0) + CDP-DG(a-17:0/a-25:0) => CL(a-13:0/a-17:0/a-17:0/a-25:0) + Cytidine monophosphate; catalyst: Cardiolipin synthase (CRLS1)

## Linked pathways
Glycolysis via Dihydroxyacetone phosphate

## References
PMID 16678169, PMID 21173190, PMID 22409430, PMID 18238778, PMID 16460752, PMID 24549054, PMID 7772607, PMID 14702039, PMID 17974005